Alternate Carbon Metabolism in Desulfovibrio sp.
Subsystem of Desulfovibrio sp. 3_1_syn3 (cgj-tang/MAMBO_MCMC_run), a genome-scale metabolic model of Desulfovibrio sp.. It holds 22 reactions and 32 genes.
The model file names no subsystems; reactions are grouped by the subsystem or pathway that their identifiers have in BiGG, VMH, KEGG or MetaCyc, so a group may be only a fragment of its pathway.

1. alcohol dehydrogenase (glycerol), EC 1.1.1.1
   D-Glyceraldehyde + H+ + NADH ⇌ Glycerol + NAD+  (cytosol)
   Genes: 0000000.0.peg.1194 or 0000000.0.peg.1640 or 0000000.0.peg.1730 or 0000000.0.peg.2476 or 0000000.0.peg.2501

2. Glycerol dehydrogenase, EC 1.1.1.6
   Glycerol + NAD+ → glycerone + H+ + NADH  (cytosol)
   Genes: 0000000.0.peg.590

3. glycerol kinase, EC 2.1.4.1
   ATP + Glycerol → ADP + Glycerol 3-phosphate + H+  (cytosol)
   Genes: 0000000.0.peg.45

4. glycerol-3-phosphate dehydrogenase (NADP), EC 1.1.1.94
   Glycerol 3-phosphate + NADP+ ⇌ Dihydroxyacetone phosphate + H+ + NADPH  (cytosol)
   Genes: 0000000.0.peg.143

5. altronate hydrolase, EC 4.2.1.7
   D-Altronate → 2-Dehydro-3-deoxy-D-gluconate + H2O  (cytosol)
   Genes: 0000000.0.peg.621

6. 2,4-dihydroxyhept-2-ene-1,7-dioic acid aldolase, EC 4.1.2.52
   2,4-Dihydroxyhept-2-enedioate → pyruvate + Succinic semialdehyde  (cytosol)
   Genes: 0000000.0.peg.2916

7. 4-hydroxy-2-oxopentanoate aldolase, EC 4.1.3.39
   4-Hydroxy-2-oxopentanoate → acetaldehyde + pyruvate  (cytosol)
   Genes: 0000000.0.peg.1667

8. hydroxypyruvate isomerase, EC 5.3.1.22
   3-hydroxypyruvate ⇌ 2-Hydroxy-3-oxopropanoate  (cytosol)
   Genes: 0000000.0.peg.700

9. tartronate semialdehyde reductase, EC 1.1.1.60
   2-Hydroxy-3-oxopropanoate + H+ + NADH ⇌ D-glycerate + NAD+  (cytosol)
   Genes: 0000000.0.peg.1864

10. lactaldehyde dehydrogenase, EC 1.2.1.21
   H2O + (S)-lactaldehyde + NAD+ → 2 H+ + (S)-lactate + NADH  (cytosol)
   Genes: 0000000.0.peg.975

11. 2-Oxobutanoate formate lyase, EC 2.3.1.54
   2-Oxobutanoate + CoA → Formate + Propanoyl-CoA  (cytosol)
   Genes: 0000000.0.peg.1476 or 0000000.0.peg.1665 or 0000000.0.peg.3044

12. Phosphate acetyltransferase, EC 2.3.1.8
   phosphate + Propanoyl-CoA → CoA + Propanoyl phosphate  (cytosol)
   Genes: 0000000.0.peg.271

13. Propionate kinase, EC 2.7.2.1
   ADP + Propanoyl phosphate ⇌ ATP + propionate  (cytosol)
   Genes: 0000000.0.peg.272

14. acetate-CoA ligase (ADP-forming), EC 6.2.1.13
   ATP + CoA + propionate → ADP + phosphate + Propanoyl-CoA  (cytosol)
   Genes: 0000000.0.peg.2656

15. Phosphoglycolate phosphatase, EC 3.1.3.18
   2-phosphonatoglycolate(3-) + H2O → glycolate + phosphate  (cytosol)
   Genes: 0000000.0.peg.1310 or 0000000.0.peg.1961

16. Glycolate oxidase, EC 1.1.3.15
   glycolate + Ubiquinone-8 → glyoxylate + Ubiquinol-8  (cytosol)
   Genes: 0000000.0.peg.2874 or 0000000.0.peg.34

17. Glycolate oxidase, EC 1.1.3.15
   glycolate + Menaquinone 8 → glyoxylate + Menaquinol 8  (cytosol)
   Genes: 0000000.0.peg.2874 or 0000000.0.peg.34

18. Glycolate oxidase, EC 1.1.3.15
   2-Demethylmenaquinone 8 + glycolate → 2-Demethylmenaquinol 8 + glyoxylate  (cytosol)
   Genes: 0000000.0.peg.2874 or 0000000.0.peg.34

19. phosphoglucomutase, EC 5.4.2.2
   D-Glucose 1-phosphate ⇌ D-Glucose 6-phosphate  (cytosol)
   Genes: 0000000.0.peg.1277

20. phosphomannomutase, EC 5.4.2.8
   D-Mannose 1-phosphate ⇌ D-Mannose 6-phosphate  (cytosol)
   Genes: 0000000.0.peg.3074

21. L(+)-tartrate dehydratase, EC 4.2.1.32
   L-tartrate → H2O + Oxaloacetate  (cytosol)
   Genes: 0000000.0.peg.326 and 0000000.0.peg.327

22. UDPglucose 4-epimerase, EC 5.1.3.2
   UDPglucose ⇌ UDP-D-galactose(2-)  (cytosol)
   Genes: 0000000.0.peg.423 or 0000000.0.peg.520 or 0000000.0.peg.673 or 0000000.0.peg.735

Genes: 0000000.0.peg.2656, 0000000.0.peg.1194, 0000000.0.peg.1640, 0000000.0.peg.1730, 0000000.0.peg.2476, 0000000.0.peg.2501, 0000000.0.peg.621, 0000000.0.peg.2916, 0000000.0.peg.143, 0000000.0.peg.590, 0000000.0.peg.2874, 0000000.0.peg.34, 0000000.0.peg.45, 0000000.0.peg.1667, 0000000.0.peg.700, 0000000.0.peg.975, 0000000.0.peg.1476, 0000000.0.peg.1665, 0000000.0.peg.3044, 0000000.0.peg.1310, 0000000.0.peg.1961, 0000000.0.peg.1277, 0000000.0.peg.3074, 0000000.0.peg.272, 0000000.0.peg.271, 0000000.0.peg.326, 0000000.0.peg.327, 0000000.0.peg.1864, 0000000.0.peg.423, 0000000.0.peg.520, 0000000.0.peg.673, 0000000.0.peg.735